# Ascorbate and aldarate metabolism - Candidatus Endolissoclinum faulkneri L5
KEGG pathway efk00053
Organism: Candidatus Endolissoclinum faulkneri L5 (Prokaryotes > Bacteria > Alphaproteobacteria > Endolissoclinum)
Projected from a reference pathway through KEGG orthologs, so not all of it need apply to this organism.
Class: Metabolism > Carbohydrate metabolism

[Reactions]
* UDP-glucose => UDP-glucuronate. UDP-glucose + H2O + 2 NAD+ <=> UDP-glucuronate + 2 NADH + 2 H+ (R00286, EC 1.1.1.22). Catalysed by UDPglucose 6-dehydrogenase: rkpK (P856_84).
* D-Glucuronolactone <=> D-Glucarate. D-Glucuronolactone + NAD+ + 2 H2O <=> D-Glucarate + NADH + H+ (R02957, EC 1.2.1.3). Catalysed by aldehyde dehydrogenase (NAD+): P856_637.
* 2,5-Dioxopentanoate <=> 2-Oxoglutarate. 2,5-Dioxopentanoate + NADP+ + H2O <=> 2-Oxoglutarate + NADPH + H+ (R00264, EC 1.2.1.3). Catalysed by aldehyde dehydrogenase (NAD+): P856_637.
